ethylene glycol degradation in an organism or community that the file does not name
Subsystem of GCA_900475675.1 (dienerlab/2026_strain_course), a genome-scale metabolic model of an organism or community that the file does not name. It holds 6 reactions and 3 genes.

reaction | equation | compartment | EC | gene rule | PMID
1,2-Ethanediol:NAD+ oxidoreductase | NAD + 1,2-Ethanediol <-> H+ + NADH + Glycolaldehyde | cytosol | 1.1.1.77 | LS483403_1_1161 | -
glycolaldehyde:NAD+ oxidoreductase | H2O + NAD + Glycolaldehyde <-> 2 H+ + NADH + Glycolate | cytosol | 1.2.1.21 | LS483403_1_545 or LS483403_1_648 | -
Propane-1,2-diol:NAD+ oxidoreductase | NAD + 1,2-Propanediol <-> H+ + NADH + L-Lactaldehyde | cytosol | 1.1.1.77 | LS483403_1_1161 | -
(S)-lactaldehyde:NAD+ oxidoreductase | H2O + NAD + L-Lactaldehyde -> 2 H+ + NADH + L-Lactate | cytosol | 1.2.1.22 | LS483403_1_545 or LS483403_1_648 | -
(S)-Propane-1,2-diol:NAD+ oxidoreductase | NAD + (2S)-propane-1,2-diol <-> H+ + NADH + L-Lactaldehyde | cytosol | 1.1.1.77 | LS483403_1_1161 | -
(R)-Propane-1,2-diol:NAD+ oxidoreductase | NAD + (R)-1,2-Propanediol <-> H+ + NADH + D-Lactaldehyde | cytosol | 1.1.1.77 | LS483403_1_1161 | -